A KEGG organism pathway
Organism: Phaeoacremonium minimum (Eukaryotes > Fungi > Ascomycetes > Sordariomycetes)
The steps and any description are KEGG's general ones. This genome's genes are matched to them by orthology.

Reaction sequence 1:
1. ADP => dADP. dADP + Thioredoxin disulfide + H2O <=> Thioredoxin + ADP (R02017, EC 1.17.4.1). Catalysed by ribonucleoside-diphosphate reductase subunit M1: UCRPA7_8211; ribonucleoside-diphosphate reductase subunit M2: UCRPA7_77.
2. dADP <=> dATP. ATP + dADP <=> ADP + dATP (R01137, EC 2.7.4.6). Catalysed by nucleoside-diphosphate kinase: UCRPA7_5851.
3. New starting compound: GDP => dGDP. dGDP + Thioredoxin disulfide + H2O <=> GDP + Thioredoxin (R02019, EC 1.17.4.1). Catalysed by ribonucleoside-diphosphate reductase subunit M1: UCRPA7_8211; ribonucleoside-diphosphate reductase subunit M2: UCRPA7_77.
4. dGDP <=> dGTP. ATP + dGDP <=> ADP + dGTP (R01857, EC 2.7.4.6). Catalysed by nucleoside-diphosphate kinase: UCRPA7_5851.
5. New starting compound: CDP => dCDP. dCDP + Thioredoxin disulfide + H2O <=> Thioredoxin + CDP (R02024, EC 1.17.4.1). Catalysed by ribonucleoside-diphosphate reductase subunit M1: UCRPA7_8211; ribonucleoside-diphosphate reductase subunit M2: UCRPA7_77.
6. dCDP <=> dCTP. ATP + dCDP <=> ADP + dCTP (R02326, EC 2.7.4.6). Catalysed by nucleoside-diphosphate kinase: UCRPA7_5851.
7. New starting compound: UDP <=> dUDP. dUDP + Thioredoxin disulfide + H2O <=> Thioredoxin + UDP (R02018, EC 1.17.4.1). Catalysed by ribonucleoside-diphosphate reductase subunit M1: UCRPA7_8211; ribonucleoside-diphosphate reductase subunit M2: UCRPA7_77.
8. dUDP <=> dUTP. ATP + dUDP <=> ADP + dUTP (R02331, EC 2.7.4.6). Catalysed by nucleoside-diphosphate kinase: UCRPA7_5851.

Reaction sequence 2:
1. UDP <=> dUDP. Reaction R02018 (UCRPA7_8211, UCRPA7_77), as in step 7 of reaction sequence 1.
2. dUDP <=> dUTP. Reaction R02331 (UCRPA7_5851), as in step 8 of reaction sequence 1.
3. dUTP => dUMP. dUTP + H2O <=> dUMP + Diphosphate (R02100, EC 3.6.1.23). Catalysed by dUTP diphosphatase: UCRPA7_7709.
4. dUMP => dTMP. dUMP + 5,10-Methylenetetrahydrofolate <=> Dihydrofolate + dTMP (R02101, EC 2.1.1.45). Catalysed by thymidylate synthase: UCRPA7_1118.
5. dTMP => dTDP. ATP + dTMP <=> ADP + dTDP (R02094, EC 2.7.4.9). Catalysed by dTMP kinase: UCRPA7_4316.
6. dTDP <=> dTTP. ATP + dTDP <=> ADP + dTTP (R02093, EC 2.7.4.6). Catalysed by nucleoside-diphosphate kinase: UCRPA7_5851.

Reaction sequence 3:
1. IMP => N6-(1,2-Dicarboxyethyl)-AMP. GTP + IMP + L-Aspartate <=> GDP + Orthophosphate + N6-(1,2-Dicarboxyethyl)-AMP (R01135, EC 6.3.4.4). Catalysed by adenylosuccinate synthase: UCRPA7_5866.
2. N6-(1,2-Dicarboxyethyl)-AMP => AMP. N6-(1,2-Dicarboxyethyl)-AMP <=> Fumarate + AMP (R01083, EC 4.3.2.2). Catalysed by adenylosuccinate lyase: UCRPA7_3239.
3. AMP <=> ADP. ATP + AMP <=> 2 ADP (R00127, EC 2.7.4.3). Catalysed by adenylate kinase: UCRPA7_4084; adenylate kinase: UCRPA7_8361. Alternatively: Nucleoside triphosphate + AMP <=> NDP + ADP (R00333, EC 2.7.4.10). Catalysed by nucleoside-triphosphate--adenylate kinase: UCRPA7_3658.
4. ADP <=> ATP. ATP + NDP <=> ADP + Nucleoside triphosphate (R00331, EC 2.7.4.6). Catalysed by nucleoside-diphosphate kinase: UCRPA7_5851.

Reaction sequence 4:
1. IMP => Xanthosine 5'-phosphate. IMP + NAD+ + H2O <=> Xanthosine 5'-phosphate + NADH + H+ (R01130, EC 1.1.1.205). Catalysed by IMP dehydrogenase: UCRPA7_3626.
2. Xanthosine 5'-phosphate => GMP. ATP + Xanthosine 5'-phosphate + Ammonia <=> AMP + Diphosphate + GMP (R01230, EC 6.3.5.2). Catalysed by GMP synthase (glutamine-hydrolysing): UCRPA7_5625. Alternatively: ATP + Xanthosine 5'-phosphate + L-Glutamine + H2O <=> AMP + Diphosphate + GMP + L-Glutamate (R01231, EC 6.3.5.2). Catalysed by GMP synthase (glutamine-hydrolysing): UCRPA7_5625.
3. GMP <=> GDP. ATP + GMP <=> ADP + GDP (R00332, EC 2.7.4.8). Catalysed by guanylate kinase: UCRPA7_4057.
4. GDP <=> GTP. ATP + GDP <=> ADP + GTP (R00330, EC 2.7.4.6). Catalysed by nucleoside-diphosphate kinase: UCRPA7_5851.

Reaction sequence 5:
1. UMP <=> UDP. ATP + UMP <=> ADP + UDP (R00158, EC 2.7.4.14). Catalysed by UMP-CMP kinase: UCRPA7_2559.
2. UDP <=> UTP. ATP + UDP <=> ADP + UTP (R00156, EC 2.7.4.6). Catalysed by nucleoside-diphosphate kinase: UCRPA7_5851.
3. UTP => CTP. ATP + UTP + Ammonia <=> ADP + Orthophosphate + CTP (R00571, EC 6.3.4.2). Catalysed by CTP synthase: UCRPA7_2288. Alternatively: ATP + UTP + L-Glutamine + H2O <=> ADP + Orthophosphate + CTP + L-Glutamate (R00573, EC 6.3.4.2). Catalysed by CTP synthase: UCRPA7_2288.
4. CTP <=> CDP. ATP + CDP <=> ADP + CTP (R00570, EC 2.7.4.6). Catalysed by nucleoside-diphosphate kinase: UCRPA7_5851.

Reaction sequence 6 (genes listed for only part of it):
1. AMP => IMP. AMP + H2O <=> IMP + Ammonia (R00181, EC 3.5.4.6). Catalysed by AMP deaminase: UCRPA7_6542.
2. IMP => Inosine. IMP + H2O <=> Inosine + Orthophosphate (R01126, EC 3.1.3.5). Catalysed by 5'/3'-nucleotidase: UCRPA7_3370.
3. From the substrate of step 1: AMP => Adenosine. AMP + H2O <=> Adenosine + Orthophosphate (R00183, EC 3.1.3.5). Catalysed by 5'/3'-nucleotidase: UCRPA7_3370.
4. Adenosine => Inosine. Adenosine + H2O <=> Inosine + Ammonia (R01560, EC 3.5.4.4). Catalysed by adenosine deaminase: UCRPA7_3545, UCRPA7_4714; adenosine deaminase CECR1: UCRPA7_1819, UCRPA7_3191, UCRPA7_5200.
5. Inosine <=> Hypoxanthine. Reaction R01863. No gene is listed for this step.
6. Hypoxanthine => Xanthine. Hypoxanthine + NAD+ + H2O <=> Xanthine + NADH + H+ (R01768, EC 1.17.1.4). Catalysed by xanthine dehydrogenase/oxidase: UCRPA7_4126, UCRPA7_883. Alternatively: Hypoxanthine + Oxygen + H2O <=> Xanthine + Hydrogen peroxide (R01769, EC 1.17.3.2). Catalysed by xanthine dehydrogenase/oxidase: UCRPA7_4126, UCRPA7_883.
7. Xanthine => Urate. Xanthine + NAD+ + H2O <=> Urate + NADH + H+ (R02103, EC 1.17.1.4). Catalysed by xanthine dehydrogenase/oxidase: UCRPA7_4126, UCRPA7_883. Alternatively: Xanthine + H2O + Oxygen <=> Urate + Hydrogen peroxide (R02107, EC 1.17.3.2). Catalysed by xanthine dehydrogenase/oxidase: UCRPA7_4126, UCRPA7_883.

Reaction sequence 7 (genes listed for only part of it):
1. GMP => Guanosine. GMP + H2O <=> Guanosine + Orthophosphate (R01227, EC 3.1.3.5). Catalysed by 5'/3'-nucleotidase: UCRPA7_3370.
2. Guanosine <=> Guanine. Reaction R02147. No gene is listed for this step.
3. Guanine => Xanthine. Guanine + H2O <=> Xanthine + Ammonia (R01676, EC 3.5.4.3). Catalysed by guanine deaminase: UCRPA7_6806.
4. Xanthine => Urate. Reaction R02103 (UCRPA7_4126, UCRPA7_883), as in step 7 of reaction sequence 6. Alternatively: Reaction R02107 (UCRPA7_4126, UCRPA7_883), as in step 7 of reaction sequence 6.

Further reactions:
  ADP => AMP. ADP + H2O <=> AMP + Orthophosphate (R00122, EC 3.6.1.5). Catalysed by Golgi apyrase: UCRPA7_547.
  Adenine <=> AMP. AMP + Diphosphate <=> Adenine + 5-Phospho-alpha-D-ribose 1-diphosphate (R00190, EC 2.4.2.7). Catalysed by adenine phosphoribosyltransferase: UCRPA7_6133.
  Adenine => Hypoxanthine. Adenine + H2O <=> Hypoxanthine + Ammonia (R01244, EC 3.5.4.2). Catalysed by adenine deaminase: UCRPA7_8195.
  GDP => GMP. GDP + H2O <=> GMP + Orthophosphate (R00328, EC 3.6.1.5). Catalysed by Golgi apyrase: UCRPA7_547.
  dGMP => Deoxyguanosine. dGMP + H2O <=> Deoxyguanosine + Orthophosphate (R01968, EC 3.1.3.5, 3.1.3.89). Catalysed by 5'/3'-nucleotidase: UCRPA7_3370; 5'-deoxynucleotidase: UCRPA7_5654.
  dGMP <=> dGDP. ATP + dGMP <=> ADP + dGDP (R02090, EC 2.7.4.8). Catalysed by guanylate kinase: UCRPA7_4057.
  CDP => CMP. CDP + H2O <=> CMP + Orthophosphate (R00514, EC 3.6.1.5). Catalysed by Golgi apyrase: UCRPA7_547.
  Cytosine => Uracil. Cytosine + H2O <=> Uracil + Ammonia (R00974, EC 3.5.4.1). Catalysed by cytosine/creatinine deaminase: UCRPA7_2461.
  Uracil => UMP. UMP + Diphosphate <=> Uracil + 5-Phospho-alpha-D-ribose 1-diphosphate (R00966, EC 2.4.2.9). Catalysed by uracil phosphoribosyltransferase: UCRPA7_7380, UCRPA7_8366.
  UMP => Uridine. UMP + H2O <=> Uridine + Orthophosphate (R00963, EC 3.1.3.5). Catalysed by 5'/3'-nucleotidase: UCRPA7_3370.
  Uridine => UMP. ATP + Uridine <=> ADP + UMP (R00964, EC 2.7.1.48). Catalysed by uridine kinase: UCRPA7_588.
  Uridine => UMP. GTP + Uridine <=> GDP + UMP (R00968, EC 2.7.1.48). Catalysed by uridine kinase: UCRPA7_588.
  Uridine => Uracil. Uridine + H2O <=> Uracil + D-Ribose (R01080, EC 3.2.2.3). Catalysed by uridine nucleosidase: UCRPA7_4790.
  CMP => Cytidine. CMP + H2O <=> Cytidine + Orthophosphate (R00511, EC 3.1.3.5). Catalysed by 5'/3'-nucleotidase: UCRPA7_3370.
  Cytidine => CMP. ATP + Cytidine <=> ADP + CMP (R00513, EC 2.7.1.48). Catalysed by uridine kinase: UCRPA7_588.
  CMP <=> CDP. ATP + CMP <=> ADP + CDP (R00512, EC 2.7.4.14). Catalysed by UMP-CMP kinase: UCRPA7_2559.
  Cytidine => CMP. GTP + Cytidine <=> GDP + CMP (R00517, EC 2.7.1.48). Catalysed by uridine kinase: UCRPA7_588.
  dCMP => dUMP. dCMP + H2O <=> dUMP + Ammonia (R01663, EC 3.5.4.12). Catalysed by dCMP deaminase: UCRPA7_5173.
  dUMP => dUDP. ATP + dUMP <=> ADP + dUDP (R02098, EC 2.7.4.9). Catalysed by dTMP kinase: UCRPA7_4316.
  dUMP => Deoxyuridine. dUMP + H2O <=> Deoxyuridine + Orthophosphate (R02102, EC 3.1.3.5, 3.1.3.89). Catalysed by 5'/3'-nucleotidase: UCRPA7_3370; 5'-deoxynucleotidase: UCRPA7_5654.
  dCMP => Deoxycytidine. dCMP + H2O <=> Deoxycytidine + Orthophosphate (R01664, EC 3.1.3.5, 3.1.3.89). Catalysed by 5'/3'-nucleotidase: UCRPA7_3370; 5'-deoxynucleotidase: UCRPA7_5654.
  dCMP <=> dCDP. ATP + dCMP <=> ADP + dCDP (R01665, EC 2.7.4.14). Catalysed by UMP-CMP kinase: UCRPA7_2559.
  dTMP => Thymidine. dTMP + H2O <=> Thymidine + Orthophosphate (R01569, EC 3.1.3.5, 3.1.3.89). Catalysed by 5'/3'-nucleotidase: UCRPA7_3370; 5'-deoxynucleotidase: UCRPA7_5654.
  dTDP => dTMP. dTDP + H2O <=> dTMP + Orthophosphate (R02092, EC 3.6.1.5). Catalysed by Golgi apyrase: UCRPA7_547.
  dTTP => dTDP. dTTP + H2O <=> dTDP + Orthophosphate (R02095, EC 3.6.1.5). Catalysed by Golgi apyrase: UCRPA7_547.
  dTTP => dTMP. dTTP + H2O <=> dTMP + Diphosphate (R11323, EC 3.6.1.-). Catalysed by nucleoside triphosphate pyrophosphatase: UCRPA7_6170.
  Adenosine <=> AMP. ATP + Adenosine <=> ADP + AMP (R00185, EC 2.7.1.20). Catalysed by adenosine kinase: UCRPA7_1682.
  Xanthosine 5'-phosphate => Xanthosine. Xanthosine 5'-phosphate + H2O <=> Xanthosine + Orthophosphate (R02719, EC 3.1.3.5). Catalysed by 5'/3'-nucleotidase: UCRPA7_3370.
  ATP => ADP. ATP + H2O <=> ADP + Orthophosphate (R00086, EC 3.6.1.5). Catalysed by Golgi apyrase: UCRPA7_547.
  GTP => GDP. GTP + H2O <=> GDP + Orthophosphate (R00335, EC 3.6.1.5). Catalysed by Golgi apyrase: UCRPA7_547.
  UTP => UDP. UTP + H2O <=> UDP + Orthophosphate (R00159, EC 3.6.1.5). Catalysed by Golgi apyrase: UCRPA7_547.
  UTP => UMP. UTP + H2O <=> UMP + Diphosphate (R00662, EC 3.6.1.-). Catalysed by nucleoside triphosphate pyrophosphatase: UCRPA7_6170.
  CTP => CMP. CTP + H2O <=> CMP + Diphosphate (R00515, EC 3.6.1.-). Catalysed by nucleoside triphosphate pyrophosphatase: UCRPA7_6170.
  CTP => CDP. CTP + H2O <=> CDP + Orthophosphate (R00569, EC 3.6.1.5). Catalysed by Golgi apyrase: UCRPA7_547.
  XTP => Xanthosine 5'-phosphate. XTP + H2O <=> Xanthosine 5'-phosphate + Diphosphate (R02720, EC 3.6.1.66). Catalysed by XTP/dITP diphosphohydrolase: UCRPA7_8362.
  dIDP <=> dITP. ATP + dIDP <=> ADP + dITP (R03530, EC 2.7.4.6). Catalysed by nucleoside-diphosphate kinase: UCRPA7_5851.
  dITP => 2'-Deoxyinosine 5'-phosphate. dITP + H2O <=> 2'-Deoxyinosine 5'-phosphate + Diphosphate (R03531, EC 3.6.1.66). Catalysed by XTP/dITP diphosphohydrolase: UCRPA7_8362.
  2'-Deoxyinosine 5'-phosphate => Deoxyinosine. 2'-Deoxyinosine 5'-phosphate + H2O <=> Deoxyinosine + Orthophosphate (R12958, EC 3.1.3.5, 3.1.3.89). Catalysed by 5'/3'-nucleotidase: UCRPA7_3370; 5'-deoxynucleotidase: UCRPA7_5654.
  ITP => IDP. ITP + H2O <=> IDP + Orthophosphate (R00719, EC 3.6.1.5). Catalysed by Golgi apyrase: UCRPA7_547.
  IDP <=> ITP. ATP + IDP <=> ADP + ITP (R00722, EC 2.7.4.6). Catalysed by nucleoside-diphosphate kinase: UCRPA7_5851.
  IDP => IMP. IDP + H2O <=> IMP + Orthophosphate (R00961, EC 3.6.1.5). Catalysed by Golgi apyrase: UCRPA7_547.
  dAMP <=> dADP. ATP + dAMP <=> ADP + dADP (R01547, EC 2.7.4.3). Catalysed by adenylate kinase: UCRPA7_4084; adenylate kinase: UCRPA7_8361.
  dAMP => Deoxyadenosine. dAMP + H2O <=> Deoxyadenosine + Orthophosphate (R02088, EC 3.1.3.5, 3.1.3.89). Catalysed by 5'/3'-nucleotidase: UCRPA7_3370; 5'-deoxynucleotidase: UCRPA7_5654.
  Deoxyadenosine => Deoxyinosine. Deoxyadenosine + H2O <=> Deoxyinosine + Ammonia (R02556, EC 3.5.4.4). Catalysed by adenosine deaminase: UCRPA7_3545, UCRPA7_4714; adenosine deaminase CECR1: UCRPA7_1819, UCRPA7_3191, UCRPA7_5200.

Name of this pathway: Nucleotide metabolism - Phaeoacremonium minimum
KEGG pathway tmn01232
Class: Pathway map

Modules complete in this genome:
  Adenine ribonucleotide biosynthesis, IMP => ADP,ATP (M00049)
  Guanine ribonucleotide biosynthesis, IMP => GDP,GTP (M00050)
  Pyrimidine ribonucleotide biosynthesis, UMP => UDP/UTP,CDP/CTP (M00052)
  Deoxyribonucleotide biosynthesis, ADP/GDP/CDP/UDP => dATP/dGTP/dCTP/dUTP (M00053)
  Pyrimidine deoxyribonucleotide biosynthesis, UDP => dTTP (M00938)
